Nucleotides in an organism or community that the file does not name
Subsystem of AalgeraePRA339 (maureencarey/paradigm), a genome-scale metabolic model of an organism or community that the file does not name. It holds 5 reactions and 5 genes.
The model file names no subsystems; reactions are grouped by the subsystem or pathway that their identifiers have in BiGG, VMH, KEGG or MetaCyc, so a group may be only a fragment of its pathway.

1. Sulfate adenylyltransferase (SADT), EC 2.7.7.4
   ATP + H+ + Sulfate -> Adenosine 5'-phosphosulfate + Diphosphate  (cytosol)
   Genes: H312_00154-t26_1-p1 or H312_02492-t26_1-p1
   Rhea 18136, 18133; KEGG R00529; MetaNetX MNXR104240

2. Nucleoside-diphosphate kinase (ATP dIDP) (NDPK10), EC 2.7.4.6
   ATP + DIDP; 2'-deoxyinosine-5'-diphosphate(3-) -> ADP + DITP(4-)  (cytosol)
   Genes: H312_03331-t26_1-p1
   Rhea 30941, 30940; KEGG R03530; MetaNetX MNXR101934

3. IDP-apyrase (IDPA), EC 3.6.1.64, 3.6.1.5, 3.6.1.6
   H2O + IDP -> H+ + IMP + Phosphate  (cytosol)
   Genes: H312_03476-t26_1-p1
   Rhea 35210, 35209; KEGG R00961; MetaNetX MNXR100807

4. Adenylate kinase (d form) (ADKd)
   DAMP + DATP -> 2 DADP  (cytosol)
   Genes: H312_03557-t26_1-p1
   MetaNetX MNXR95454

5. Nucleoside-diphosphatase (GDP), extracellular (NDP3ex), EC 3.6.1.42, 3.6.1.5, 3.6.1.6
   GDP + H2O -> GMP + H+ + Phosphate  (extracellular space)
   Rhea 22158, 22157; KEGG R00328; MetaNetX MNXR101928

Genes: H312_00154-t26_1-p1, H312_02492-t26_1-p1, H312_03331-t26_1-p1, H312_03476-t26_1-p1, H312_03557-t26_1-p1